L-lysine fermentation to acetate and butanoate in an organism or community that the file does not name
Subsystem of C_beijerinckii_13821 (DriesClose/Validation-PaRMMoSaHN), a genome-scale metabolic model of an organism or community that the file does not name. It holds 6 reactions and 13 genes.

- Phosphate + Acetyl-CoA ⇌ CoA + Acetylphosphate in the cytosol. acetyl-CoA:phosphate acetyltransferase (EC 2.3.1.8), encoded by EGBHEG_19485.
- ATP + Acetate ⇌ ADP + Acetylphosphate in the cytosol. ATP:acetate phosphotransferase (EC 2.7.2.1), encoded by EGBHEG_19490.
- 2 Acetyl-CoA ⇌ CoA + Acetoacetyl-CoA in the cytosol. Acetyl-CoA:acetyl-CoA C-acetyltransferase (EC 2.3.1.16, 2.3.1.9), encoded by EGBHEG_13825 or EGBHEG_24725.
- Butyryl-CoA + Acetoacetate ⇌ Acetoacetyl-CoA + Butyrate in the cytosol. Butanoyl-CoA:acetoacetate CoA-transferase (EC 2.8.3.9), encoded by EGBHEG_04455 and EGBHEG_04460.
- 2 NADH + Crotonyl-CoA + 2 Oxidizedferredoxin → 2 NAD + Butyryl-CoA + 2 Reducedferredoxin in the cytosol. Butyryl-CoA dehydrogenase (Etf complex) (EC 1.3.1.109), encoded by (EGBHEG_05740 or EGBHEG_14255 or EGBHEG_23540 or EGBHEG_23605) and (EGBHEG_14250 or EGBHEG_23545 or EGBHEG_23610).
- Acetyl-CoA + Butyryl-CoA ⇌ CoA + 3-Oxohexanoyl-CoA in the cytosol. butanoyl-CoA:acetyl-CoA C-butanoyltransferase (EC 2.3.1.9, 2.3.1.16), encoded by EGBHEG_13825 or EGBHEG_24725.